One subsystem of OptFlux repository model iJN678, a genome-scale metabolic model of Synechocystis sp. PCC 6803: 6 reactions and 6 genes.

- H+ + NADH + D-Glyceraldehyde <=> NAD+ + Glycerol in the cytosplasm. alcohol dehydrogenase (glycerol) (EC 1.1.1.1), encoded by sll0990.
- NAD+ + Glycerol => H+ + NADH + Dihydroxyacetone in the cytosplasm. Glycerol dehydrogenase (EC 1.1.1.6), encoded by slr1167.
- ATP + Glycerol => ADP + H+ + Glycerol 3-phosphate in the cytosplasm. glycerol kinase (EC 2.7.1.30), encoded by slr1672.
- FAD + Glycerol 3-phosphate => Dihydroxyacetone phosphate + FADH2 in the cytosplasm. glycerol-3-phosphate dehydrogenase (FAD) (EC 1.1.99.5), encoded by sll1085.
- NAD+ + Glycerol 3-phosphate <=> H+ + NADH + Dihydroxyacetone phosphate in the cytosplasm. glycerol-3-phosphate dehydrogenase (NAD) (EC 1.1.1.94), encoded by slr1755.
- NAD+ + H2O + D-Glyceraldehyde <=> 2 H+ + NADH + (R)-Glycerate in the cytosplasm. D-Glyceraldehyde dehydrogenase (EC 1.2.1.3), encoded by slr0091.

Genes: sll0990, sll1085, slr1755, slr0091, slr1167, slr1672

Subsystem: Glycerolipid metabolism